Ubiquinone and other terpenoid-quinone biosynthesis in Chloracidobacterium thermophilum B
Subsystem of KBase model GCF_000226295.1, a genome-scale metabolic model of Chloracidobacterium thermophilum B. It holds 13 reactions and 13 genes.
The model file names no subsystems; reactions are grouped by the subsystem or pathway that their identifiers have in BiGG, VMH, KEGG or MetaCyc, so a group may be only a fragment of its pathway.

1. L-Tyrosine:2-oxoglutarate aminotransferase, EC 2.6.1.1, 2.6.1.5, 2.6.1.57
   2-Oxoglutarate + L-Tyrosine <-> L-Glutamate + p-hydroxyphenylpyruvate  (cytosol)
   Genes: (CABTHER_RS04920 and CABTHER_RS10475 and CABTHER_RS09795 and CABTHER_RS10605) or CABTHER_RS03140
   KEGG R00734

2. 4-Hydroxyphenylpyruvate:oxygen oxidoreductase (hydroxylating,decarboxylating), EC 1.13.11.27
   O2 + p-hydroxyphenylpyruvate <-> CO2 + Homogentisate  (cytosol)
   Genes: CABTHER_RS10050
   KEGG R02521

3. rxn03397_c0, EC 2.1.1.201
   S-Adenosyl-L-methionine + 2-Octaprenyl-6-methoxy-1,4-benzoquinone -> S-Adenosyl-homocysteine + H+ + 2-Octaprenyl-3-methyl-6-methoxy-1,4-benzoquinone  (cytosol)
   KEGG R04990

4. 2-Octaprenyl-3-methyl-6-methoxy-1,4-benzoquinone ,NADPH2:oxygen oxidoreductase, EC 1.14.13.-
   NADPH + O2 + H+ + 2-Octaprenyl-3-methyl-6-methoxy-1,4-benzoquinone -> H2O + NADP + 2-Octaprenyl-3-methyl-5-hydroxy-6-methoxy-1,4-benzoquinone  (cytosol)
   KEGG R06146

5. 3-demethylubiquinone-9 3-o-methyltransferase, EC 2.1.1.64
   S-Adenosyl-L-methionine + 2-Octaprenyl-3-methyl-5-hydroxy-6-methoxy-1,4-benzoquinone -> S-Adenosyl-homocysteine + H+ + Ubiquinone-8  (cytosol)
   KEGG R05614

6. (1R,6R)-6-hydroxy-2-succinylcyclohexa-2,4-diene-1-carboxylate hydrolyase (2-succinylbenzoate-forming), EC 4.2.1.113
   SHCHC -> H2O + Succinylbenzoate  (cytosol)
   KEGG R04031

7. O-Succinylbenzoate:CoA ligase (AMP-forming), EC 6.2.1.26
   ATP + CoA + Succinylbenzoate -> PPi + AMP + H+ + Succinylbenzoyl-CoA  (cytosol)
   KEGG R04030

8. O-Succinylbenzoyl-CoA 1,4-dihydroxy-2-naphthoate-lyase, EC 4.1.3.36
   Succinylbenzoyl-CoA -> CoA + 1-4-Dihydroxy-2-naphthoate  (cytosol)
   KEGG R04150

9. Chorismate hydroxymutase, EC 5.4.4.2, 5.4.99.6
   Chorismate -> Isochorismate  (cytosol)
   KEGG R01717

10. all-trans-octaprenyl-diphosphate:4-hydroxybenzoate 3-octaprenyltransferase, EC 2.5.1.-, 2.5.1.39
   4-Hydroxybenzoate + Farnesylfarnesylgeraniol -> PPi + H+ + 3-Octaprenyl-4-hydroxybenzoate  (cytosol)
   KEGG R05615

11. 3-octaprenyl-4-hydroxybenzoate carboxy-lyase, EC 4.1.1.-
   H+ + 3-Octaprenyl-4-hydroxybenzoate -> CO2 + 2-Octaprenylphenol  (cytosol)
   KEGG R04986

12. rxn03394, EC 1.14.13.-
   NADPH + O2 + H+ + 2-Octaprenylphenol -> H2O + NADP + 2-Octaprenyl-6-hydroxyphenol  (cytosol)
   Genes: CABTHER_RS15965 and CABTHER_RS14200 and CABTHER_RS03525 and CABTHER_RS02640 and CABTHER_RS16380 and CABTHER_RS04665 and CABTHER_RS07670
   KEGG R04987

13. S-adenosyl-L-methionine:3-(all-trans-octaprenyl)benzene-1,2-diol 2-O-methyltransferase, EC 2.1.1.222
   S-Adenosyl-L-methionine + 2-Octaprenyl-6-hydroxyphenol -> S-Adenosyl-homocysteine + H+ + 2-Octaprenyl-6-methoxyphenol  (cytosol)
   KEGG R04988